A KEGG organism pathway
Organism: Corynebacterium diphtheriae NCTC11397 (Prokaryotes > Bacteria > Actinomycetota > Corynebacterium)
Projected from a reference pathway through KEGG orthologs, so not all of it need apply to this organism.

## Reaction sequence 1 (genes listed for only part of it)
Step 1: GTP => 2,5-Diamino-6-(5-phospho-D-ribosylamino)pyrimidin-4(3H)-one. GTP + 4 H2O <=> Formate + 2,5-Diamino-6-(5-phospho-D-ribosylamino)pyrimidin-4(3H)-one + 2 Orthophosphate (R00425, EC 3.5.4.25). Catalysed by 3,4-dihydroxy 2-butanone 4-phosphate synthase / GTP cyclohydrolase II: ribA (ERS451417_01317).
Step 2: 2,5-Diamino-6-(5-phospho-D-ribosylamino)pyrimidin-4(3H)-one => 5-Amino-6-(5'-phosphoribosylamino)uracil. 2,5-Diamino-6-(5-phospho-D-ribosylamino)pyrimidin-4(3H)-one + H2O <=> 5-Amino-6-(5'-phosphoribosylamino)uracil + Ammonia (R03459, EC 3.5.4.26). Catalysed by diaminohydroxyphosphoribosylaminopyrimidine deaminase / 5-amino-6-(5-phosphoribosylamino)uracil reductase: ribD_1 (ERS451417_01319).
Step 3: 5-Amino-6-(5'-phosphoribosylamino)uracil => 5-Amino-6-(5'-phospho-D-ribitylamino)uracil. 5-Amino-6-(5'-phospho-D-ribitylamino)uracil + NADP+ <=> 5-Amino-6-(5'-phosphoribosylamino)uracil + NADPH + H+ (R03458, EC 1.1.1.193). Catalysed by diaminohydroxyphosphoribosylaminopyrimidine deaminase / 5-amino-6-(5-phosphoribosylamino)uracil reductase: ribD_1.
Step 4: 5-Amino-6-(5'-phospho-D-ribitylamino)uracil => 5-Amino-6-(1-D-ribitylamino)uracil. Reaction R07280. No gene is listed for this step.
Step 5: New starting compound: D-Ribulose 5-phosphate => L-3,4-Dihydroxybutan-2-one 4-phosphate. D-Ribulose 5-phosphate <=> L-3,4-Dihydroxybutan-2-one 4-phosphate + Formate (R07281, EC 4.1.99.12). Catalysed by 3,4-dihydroxy 2-butanone 4-phosphate synthase / GTP cyclohydrolase II: ribA.
Step 6: 5-Amino-6-(1-D-ribitylamino)uracil + L-3,4-Dihydroxybutan-2-one 4-phosphate => 6,7-Dimethyl-8-(D-ribityl)lumazine. 5-Amino-6-(1-D-ribitylamino)uracil + L-3,4-Dihydroxybutan-2-one 4-phosphate <=> 6,7-Dimethyl-8-(D-ribityl)lumazine + 2 H2O + Orthophosphate (R04457, EC 2.5.1.78). Catalysed by 6,7-dimethyl-8-ribityllumazine synthase: ribH (ERS451417_01316).
Step 7: 6,7-Dimethyl-8-(D-ribityl)lumazine => Riboflavin. 2 6,7-Dimethyl-8-(D-ribityl)lumazine <=> Riboflavin + 5-Amino-6-(1-D-ribitylamino)uracil (R00066, EC 2.5.1.9). Catalysed by riboflavin synthase: ribE (ERS451417_01318).
Step 8: Riboflavin => FMN. ATP + Riboflavin <=> ADP + FMN (R00549, EC 2.7.1.26). Catalysed by riboflavin kinase / FMN adenylyltransferase: ribF (ERS451417_01495).
Step 9: FMN => FAD. ATP + FMN <=> Diphosphate + FAD (R00161, EC 2.7.7.2). Catalysed by riboflavin kinase / FMN adenylyltransferase: ribF.

## Further reactions
- FMN => Reduced FMN. Reduced FMN + NADP+ <=> FMN + NADPH + H+ (R05706, EC 1.5.1.38). Catalysed by FMN reductase: ssuE (ERS451417_01460).

Name of this pathway: Riboflavin metabolism - Corynebacterium diphtheriae NCTC11397
KEGG pathway cdip00740
Class: Metabolism > Metabolism of cofactors and vitamins
